blankName (saracardoso/Metabolic_Models): Transport reactions (part 20 of 21)
Organism: Homo sapiens
4034 reactions and 586 genes.

- 15(S)-HEPE [extracellular] → 15(S)-HEPE [cytosol]. Transport of 15(S)-HEPE, Diffusion, no gene assigned. PMID 17494091, 17164132, 8593700. Closed in the default model.
- 14,15-DiHETE [cytosol] + ATP [cytosol] + H2O [cytosol] → ADP [cytosol] + H+ [cytosol] + Pi [cytosol] + 14,15-DiHETE [extracellular]. Transport of 14, 15-DIHETE, Active Transport, no gene assigned. PMID 24653705, 9831619, 5555776, 23104810. Closed in the default model.
- 14,15-DiHETE [extracellular] → 14,15-DiHETE [cytosol]. Transport of 14, 15-DIHETE, Diffusion, no gene assigned. PMID 17494091, 17164132, 8593700.
- chloride [extracellular] + malonate [cytosol] → chloride [cytosol] + malonate [extracellular]. Malonate Transport, Antiport with Chloride, no gene assigned. PMID 3627105. Closed in the default model.
- chloride [extracellular] + 2 Na+ [extracellular] + L-cysteate [extracellular] → chloride [cytosol] + L-cysteate [cytosol] + 2 Na+ [cytosol]. Transport of L-Cysteate, Taurine Transport System, no gene assigned. PMID 4716833. Closed in the default model.
- L-cysteate [cytosol] → L-cysteate [mitochondria]. Transport of L-Cysteate, Diffusion, no gene assigned.
- P-Cresol Sulfate [cytosol] → P-Cresol Sulfate [extracellular]. Secretion of P-Cresol Sulfate, no gene assigned. PMID 21343587. Closed in the default model.
- P-Cresol Sulfate [extracellular] → P-Cresol Sulfate [cytosol]. Uptake of P-Cresol Sulfate, no gene assigned. PMID 21343587. Closed in the default model.
- 3-Hydroxycinnamic Acid [extracellular] → 3-Hydroxycinnamic Acid [cytosol]. 3-Hydroxycinnamic Acid Uptake, no gene assigned. PMID 12904817. Closed in the default model.
- 3-Hydroxycinnamic Acid [cytosol] → 3-Hydroxycinnamic Acid [extracellular]. 3-Hydroxycinanmic Acid Secretion, no gene assigned. PMID 12904817. Closed in the default model.
- 3-Hydroxyphenylpropionic Acid (3-Hppa) [extracellular] → 3-Hydroxyphenylpropionic Acid (3-Hppa) [cytosol]. 3-Hydroxyphenylpropionic Acid Uptake, no gene assigned. PMID 12904817, 12663291. Closed in the default model.
- 3-Hydroxyphenylpropionic Acid (3-Hppa) [cytosol] → 3-Hydroxyphenylpropionic Acid (3-Hppa) [extracellular]. 3-Hydroxyphenylpropionic Acid Secretion, no gene assigned. PMID 12904817, 12663291. Closed in the default model.
- normetanephrine [extracellular] → normetanephrine [cytosol]. Transport of L-Normetanephrine, no gene assigned. PMID 24870542. Closed in the default model.
- 2 ATP [cytosol] + 2 H2O [cytosol] + 3 normetanephrine [cytosol] → 2 ADP [cytosol] + 2 H+ [cytosol] + 2 Pi [cytosol] + 3 normetanephrine [extracellular]. L-Normetanephrine Seceretion via Secretory Vesicle (ATP Driven), no gene assigned. PMID 21749716.
- H+ [extracellular] + N-acetylneuraminate [extracellular] → H+ [cytosol] + N-acetylneuraminate [cytosol]. N-Acetylneuraminate Proton Symport (EC 3.1.4.12), no gene assigned. PMID 21749716. Closed in the default model.
- N-acetylneuraminate [cytosol] → N-acetylneuraminate [extracellular]. N-Acetylneuraminate Export, no gene assigned. PMID 25901891.
- PI pool [cytosol] → PI pool [extracellular]. Transport of 1-Phosphatidyl-1D-Myo-Inositol, no gene assigned. PMID 8145081. Closed in the default model.
- PI pool [extracellular] → PI pool [cytosol]. Transport of 1-Phosphatidyl-1D-Myo-Inositol, Vescicular (EC 3.6.3.44, 3.6.3.1), no gene assigned. PMID 10856719.
- 1-Palmitoylglycerophosphoinositol [cytosol] → 1-Palmitoylglycerophosphoinositol [extracellular]. Transport of 1-Palmitoylglycerophosphoinositol, no gene assigned. PMID 8145081. Closed in the default model.
- 1-Palmitoylglycerophosphoinositol [extracellular] → 1-Palmitoylglycerophosphoinositol [cytosol]. Transport of 1-Palmitoylglycerophosphoinositol, Vescicular, no gene assigned. PMID 10856719. Closed in the default model.
- 1-Arachidonoylglycerophosphoinositol [cytosol] → 1-Arachidonoylglycerophosphoinositol [extracellular]. Transport of 1-Arachidonoylglycerophosphoinositol, no gene assigned. PMID 8145081. Closed in the default model.
- 1-Arachidonoylglycerophosphoinositol [extracellular] → 1-Arachidonoylglycerophosphoinositol [cytosol]. Transport of 1-Arachidonoylglycerophosphoinositol, Vescicular, no gene assigned. PMID 10856719. Closed in the default model.
- 1-Stearoylglycerophosphoinositol [cytosol] → 1-Stearoylglycerophosphoinositol [extracellular]. Transport of 1-Stearoylglycerophosphoinositol, no gene assigned. PMID 8145081. Closed in the default model.
- 1-Stearoylglycerophosphoinositol [extracellular] → 1-Stearoylglycerophosphoinositol [cytosol]. Transport of 1-Stearoylglycerophosphoinositol, Vescicular, no gene assigned. PMID 10856719. Closed in the default model.
- ATP [cytosol] + H2O [cytosol] + 1-Docosahexenoylglycerophosphocholine (Delta 4, 7, 10, 13, 16, 19), Sn1-Lpc (22:6) [cytosol] → ADP [cytosol] + H+ [cytosol] + Pi [cytosol] + 1-Docosahexenoylglycerophosphocholine (Delta 4, 7, 10, 13, 16, 19), Sn1-Lpc (22:6) [extracellular]. Transport of 1-Docosahexenoylglycerophosphocholine (Delta 4, 7, 10, 13, 16, 19), Sn1-Lpc (22:6) (EC 3.6.3.44, 3.6.3.1), encoded by ABCB4 or ATP8B1 or ATP8B2 or ABCA1 or ATP10A. PMID 9070263, 11355874, 25947375. Closed in the default model.
- 1-Docosahexenoylglycerophosphocholine (Delta 4, 7, 10, 13, 16, 19), Sn1-Lpc (22:6) [extracellular] → 1-Docosahexenoylglycerophosphocholine (Delta 4, 7, 10, 13, 16, 19), Sn1-Lpc (22:6) [cytosol]. Transport of 1-Docosahexenoylglycerophosphocholine (Delta 4, 7, 10, 13, 16, 19), Sn1-Lpc (22:6), Vescicular (EC 3.6.3.44, 3.6.3.1), no gene assigned. PMID 10856719. Closed in the default model.
- ATP [cytosol] + H2O [cytosol] + 2-Linoleoylglycerophosphocholine [cytosol] → ADP [cytosol] + H+ [cytosol] + Pi [cytosol] + 2-Linoleoylglycerophosphocholine [extracellular]. Transport of 2-Linoleoylglycerophosphocholine (EC 3.6.3.44, 3.6.3.1), encoded by ABCB4 or ATP8B1 or ATP8B2 or ABCA1 or ATP10A. PMID 9070263, 11355874, 25947375. Closed in the default model.
- 2-Linoleoylglycerophosphocholine [extracellular] → 2-Linoleoylglycerophosphocholine [cytosol]. Transport of 2-Linoleoylglycerophosphocholine, Vescicular, no gene assigned. PMID 10856719. Closed in the default model.
- ATP [cytosol] + H2O [cytosol] + 2-Oleoylglycerophosphocholine [cytosol] → ADP [cytosol] + H+ [cytosol] + Pi [cytosol] + 2-Oleoylglycerophosphocholine [extracellular]. Transport of 2-Oleoylglycerophosphocholine (EC 3.6.3.44, 3.6.3.1), encoded by ABCB4 or ATP8B1 or ATP8B2 or ABCA1 or ATP10A. PMID 9070263, 11355874, 25947375. Closed in the default model.
- 2-Oleoylglycerophosphocholine [extracellular] → 2-Oleoylglycerophosphocholine [cytosol]. Transport of 2-Oleoylglycerophosphocholine, Vescicular, no gene assigned. PMID 10856719. Closed in the default model.
- ATP [cytosol] + H2O [cytosol] + 2-Stearoylglycerophosphocholine [cytosol] → ADP [cytosol] + H+ [cytosol] + Pi [cytosol] + 2-Stearoylglycerophosphocholine [extracellular]. Transport of 2-Stearoylglycerophosphocholine (EC 3.6.3.44, 3.6.3.1), encoded by ABCB4 or ATP8B1 or ATP8B2 or ABCA1 or ATP10A. PMID 9070263, 11355874, 25947375. Closed in the default model.
- 2-Stearoylglycerophosphocholine [extracellular] → 2-Stearoylglycerophosphocholine [cytosol]. Transport of 2-Stearoylglycerophosphocholine, Vescicular, no gene assigned. PMID 10856719. Closed in the default model.
- ATP [cytosol] + H2O [cytosol] + 1-Arachidonoyl-Glycero-3-Phosphocholine [cytosol] → ADP [cytosol] + H+ [cytosol] + Pi [cytosol] + 1-Arachidonoyl-Glycero-3-Phosphocholine [extracellular]. Transport of 1-Arachidonoyl-Glycero-3-Phosphocholine (EC 3.6.3.44, 3.6.3.1), encoded by ABCB4 or ATP8B1 or ATP8B2 or ABCA1 or ATP10A. PMID 9070263, 11355874, 25947375. Closed in the default model.
- 1-Arachidonoyl-Glycero-3-Phosphocholine [extracellular] → 1-Arachidonoyl-Glycero-3-Phosphocholine [cytosol]. Transport of 1-Arachidonoyl-Glycero-3-Phosphocholine, Vescicular, no gene assigned. PMID 10856719. Closed in the default model.
- ATP [cytosol] + H2O [cytosol] + 1-Docosahexaenoylglycerophosphocholine [cytosol] → ADP [cytosol] + H+ [cytosol] + Pi [cytosol] + 1-Docosahexaenoylglycerophosphocholine [extracellular]. Transport of 1-Docosahexaenoylglycerophosphocholine (EC 3.6.3.44, 3.6.3.1), encoded by ABCB4 or ATP8B1 or ATP8B2 or ABCA1 or ATP10A. PMID 9070263, 11355874, 25947375. Closed in the default model.
- 1-Docosahexaenoylglycerophosphocholine [extracellular] → 1-Docosahexaenoylglycerophosphocholine [cytosol]. Transport of 1-Docosahexaenoylglycerophosphocholine, Vescicular, no gene assigned. PMID 10856719. Closed in the default model.
- ATP [cytosol] + H2O [cytosol] + 1-Eicosadienoylglycerophosphocholine (Delta 11,14) [cytosol] → ADP [cytosol] + H+ [cytosol] + Pi [cytosol] + 1-Eicosadienoylglycerophosphocholine (Delta 11,14) [extracellular]. Transport of 1-Eicosadienoylglycerophosphocholine (Delta 11, 14) (EC 3.6.3.44, 3.6.3.1), encoded by ABCB4 or ATP8B1 or ATP8B2 or ABCA1 or ATP10A. PMID 9070263, 11355874, 25947375. Closed in the default model.
- 1-Eicosadienoylglycerophosphocholine (Delta 11,14) [extracellular] → 1-Eicosadienoylglycerophosphocholine (Delta 11,14) [cytosol]. Transport of 1-Eicosadienoylglycerophosphocholine (Delta 11, 14), Vescicular, no gene assigned. PMID 10856719. Closed in the default model.
- ATP [cytosol] + H2O [cytosol] + 1-Eicosatrienoylglycerophosphocholine (Delta 11, 14, 17) [cytosol] → ADP [cytosol] + H+ [cytosol] + Pi [cytosol] + 1-Eicosatrienoylglycerophosphocholine (Delta 11, 14, 17) [extracellular]. Transport of 1-Eicosatrienoylglycerophosphocholine (Delta 11, 14, 17) (EC 3.6.3.44, 3.6.3.1), encoded by ABCB4 or ATP8B1 or ATP8B2 or ABCA1 or ATP10A. PMID 9070263, 11355874, 25947375. Closed in the default model.
- 1-Eicosatrienoylglycerophosphocholine (Delta 11, 14, 17) [extracellular] → 1-Eicosatrienoylglycerophosphocholine (Delta 11, 14, 17) [cytosol]. Transport of 1-Eicosatrienoylglycerophosphocholine (Delta 11, 14, 17), Vescicular, no gene assigned. PMID 10856719. Closed in the default model.
- ATP [cytosol] + H2O [cytosol] + 1-Heptadecanoylglycerophosphocholine [cytosol] → ADP [cytosol] + H+ [cytosol] + Pi [cytosol] + 1-Heptadecanoylglycerophosphocholine [extracellular]. Transport of 1-Heptadecanoylglycerophosphocholine (EC 3.6.3.44, 3.6.3.1), encoded by ABCB4 or ATP8B1 or ATP8B2 or ABCA1 or ATP10A. PMID 9070263, 11355874, 25947375. Closed in the default model.
- 1-Heptadecanoylglycerophosphocholine [extracellular] → 1-Heptadecanoylglycerophosphocholine [cytosol]. Transport of 1-Heptadecanoylglycerophosphocholine, Vescicular, no gene assigned. PMID 10856719. Closed in the default model.
- ATP [cytosol] + H2O [cytosol] + 1-Linoleoylglycerophosphocholine (Delta 9,12) [cytosol] → ADP [cytosol] + H+ [cytosol] + Pi [cytosol] + 1-Linoleoylglycerophosphocholine (Delta 9,12) [extracellular]. Transport of 1-Linoleoylglycerophosphocholine (Delta 9, 12) (EC 3.6.3.44, 3.6.3.1), encoded by ABCB4 or ATP8B1 or ATP8B2 or ABCA1 or ATP10A. PMID 9070263, 11355874, 25947375. Closed in the default model.
- 1-Linoleoylglycerophosphocholine (Delta 9,12) [extracellular] → 1-Linoleoylglycerophosphocholine (Delta 9,12) [cytosol]. Transport of 1-Linoleoylglycerophosphocholine (Delta 9, 12), Vescicular (EC 3.6.3.44, 3.6.3.1), no gene assigned. PMID 10856719. Closed in the default model.
- ATP [cytosol] + H2O [cytosol] + 1-Myristoylglycerophosphocholine [cytosol] → ADP [cytosol] + H+ [cytosol] + Pi [cytosol] + 1-Myristoylglycerophosphocholine [extracellular]. Transport of 1-Myristoylglycerophosphocholine (EC 3.6.3.44, 3.6.3.1), encoded by ABCB4 or ATP8B1 or ATP8B2 or ABCA1 or ATP10A. PMID 9070263, 11355874, 25947375. Closed in the default model.
- 1-Myristoylglycerophosphocholine [extracellular] → 1-Myristoylglycerophosphocholine [cytosol]. Transport of 1-Myristoylglycerophosphocholine, Vescicular, no gene assigned. PMID 10856719. Closed in the default model.
- ATP [cytosol] + H2O [cytosol] + 1-Pentadecanoylglycerophosphocholine, Sn1-Lpc (15:0) [cytosol] → ADP [cytosol] + H+ [cytosol] + Pi [cytosol] + 1-Pentadecanoylglycerophosphocholine, Sn1-Lpc (15:0) [extracellular]. Transport of 1-Pentadecanoylglycerophosphocholine, Sn1-Lpc (15:0) (EC 3.6.3.44, 3.6.3.1), encoded by ABCB4 or ATP8B1 or ATP8B2 or ABCA1 or ATP10A. PMID 9070263, 11355874, 25947375. Closed in the default model.
- 1-Pentadecanoylglycerophosphocholine, Sn1-Lpc (15:0) [extracellular] → 1-Pentadecanoylglycerophosphocholine, Sn1-Lpc (15:0) [cytosol]. Transport of 1-Pentadecanoylglycerophosphocholine, Sn1-Lpc (15:0), Vescicular, no gene assigned. PMID 10856719. Closed in the default model.
- ATP [cytosol] + H2O [cytosol] + 1-Octadeca-Trienoylglycerophosphocholine, Sn1-Lpc (18:3, Delta 9, 12, 15) [cytosol] → ADP [cytosol] + H+ [cytosol] + Pi [cytosol] + 1-Octadeca-Trienoylglycerophosphocholine, Sn1-Lpc (18:3, Delta 9, 12, 15) [extracellular]. Transport of 1-Octadeca-Trienoylglycerophosphocholine, Sn1-Lpc (18:3, Delta 9, 12, 15) (EC 3.6.3.44, 3.6.3.1), encoded by ABCB4 or ATP8B1 or ATP8B2 or ABCA1 or ATP10A. PMID 9070263, 11355874, 25947375. Closed in the default model.
- 1-Octadeca-Trienoylglycerophosphocholine, Sn1-Lpc (18:3, Delta 9, 12, 15) [extracellular] → 1-Octadeca-Trienoylglycerophosphocholine, Sn1-Lpc (18:3, Delta 9, 12, 15) [cytosol]. Transport of 1-Octadeca-Trienoylglycerophosphocholine, Sn1-Lpc (18:3, Delta 9, 12, 15), Vescicular, no gene assigned. PMID 10856719. Closed in the default model.
- ATP [cytosol] + H2O [cytosol] + 1-Octadeca-Trienoylglycerophosphocholine, Sn1-Lpc (18:3, Delta 6, 9, 12) [cytosol] → ADP [cytosol] + H+ [cytosol] + Pi [cytosol] + 1-Octadeca-Trienoylglycerophosphocholine, Sn1-Lpc (18:3, Delta 6, 9, 12) [extracellular]. Transport of 1-Octadeca-Trienoylglycerophosphocholine, Sn1-Lpc (18:3, Delta 6, 9, 12) (EC 3.6.3.44, 3.6.3.1), encoded by ABCB4 or ATP8B1 or ATP8B2 or ABCA1 or ATP10A. PMID 9070263, 11355874, 25947375. Closed in the default model.
- 1-Octadeca-Trienoylglycerophosphocholine, Sn1-Lpc (18:3, Delta 6, 9, 12) [extracellular] → 1-Octadeca-Trienoylglycerophosphocholine, Sn1-Lpc (18:3, Delta 6, 9, 12) [cytosol]. Transport of 1-Octadeca-Trienoylglycerophosphocholine, Sn1-Lpc (18:3, Delta 6, 9, 12), Vescicular, no gene assigned. PMID 10856719. Closed in the default model.
- ATP [cytosol] + H2O [cytosol] + 1-Nonadecanoylglycerophosphocholine, Sn1-Lpc (19:0) [cytosol] → ADP [cytosol] + H+ [cytosol] + Pi [cytosol] + 1-Nonadecanoylglycerophosphocholine, Sn1-Lpc (19:0) [extracellular]. Transport of 1-NoNADecanoylglycerophosphocholine, Sn1-Lpc (19:0) (EC 3.6.3.44, 3.6.3.1), encoded by ABCB4 or ATP8B1 or ATP8B2 or ABCA1 or ATP10A. PMID 9070263, 11355874, 25947375. Closed in the default model.
- 1-Nonadecanoylglycerophosphocholine, Sn1-Lpc (19:0) [extracellular] → 1-Nonadecanoylglycerophosphocholine, Sn1-Lpc (19:0) [cytosol]. Transport of 1-NoNADecanoylglycerophosphocholine, Sn1-Lpc (19:0), Vescicular (EC 3.6.3.44, 3.6.3.1), no gene assigned. PMID 10856719. Closed in the default model.
- ATP [cytosol] + H2O [cytosol] + 1-Eicosenoylglycerophosphocholine (Delta 11) ,Sn1-Lpc (20:1) [cytosol] → ADP [cytosol] + H+ [cytosol] + Pi [cytosol] + 1-Eicosenoylglycerophosphocholine (Delta 11) ,Sn1-Lpc (20:1) [extracellular]. Transport of 1-Eicosenoylglycerophosphocholine (Delta 11) , Sn1-Lpc (20:1) (EC 3.6.3.44, 3.6.3.1), encoded by ABCB4 or ATP8B1 or ATP8B2 or ABCA1 or ATP10A. PMID 9070263, 11355874, 25947375. Closed in the default model.
- 1-Eicosenoylglycerophosphocholine (Delta 11) ,Sn1-Lpc (20:1) [extracellular] → 1-Eicosenoylglycerophosphocholine (Delta 11) ,Sn1-Lpc (20:1) [cytosol]. Transport of 1-Eicosenoylglycerophosphocholine (Delta 11) , Sn1-Lpc (20:1), Vescicular (EC 3.6.3.44, 3.6.3.1), no gene assigned. PMID 10856719. Closed in the default model.
- ATP [cytosol] + H2O [cytosol] + 1-Dihomo-Linolenoylglycerophosphocholine (20:3, Delta 8, 11, 14), Lysopc A C20:3 [cytosol] → ADP [cytosol] + H+ [cytosol] + Pi [cytosol] + 1-Dihomo-Linolenoylglycerophosphocholine (20:3, Delta 8, 11, 14), Lysopc A C20:3 [extracellular]. Transport of 1-Dihomo-Linolenoylglycerophosphocholine (20:3, Delta 8, 11, 14), Lysopc A C20:3 (EC 3.6.3.44, 3.6.3.1), encoded by ABCB4 or ATP8B1 or ATP8B2 or ABCA1 or ATP10A. PMID 9070263, 11355874, 25947375. Closed in the default model.
- 1-Dihomo-Linolenoylglycerophosphocholine (20:3, Delta 8, 11, 14), Lysopc A C20:3 [extracellular] → 1-Dihomo-Linolenoylglycerophosphocholine (20:3, Delta 8, 11, 14), Lysopc A C20:3 [cytosol]. Transport of 1-Dihomo-Linolenoylglycerophosphocholine (20:3, Delta 8, 11, 14), Lysopc A C20:3, Vescicular (EC 3.6.3.44, 3.6.3.1), no gene assigned. PMID 10856719. Closed in the default model.
- ATP [cytosol] + H2O [cytosol] + 1-Eicosatetraenoylglycerophosphocholine (Delta 8, 11, 14, 17), Sn1-Lpc (20:4) [cytosol] → ADP [cytosol] + H+ [cytosol] + Pi [cytosol] + 1-Eicosatetraenoylglycerophosphocholine (Delta 8, 11, 14, 17), Sn1-Lpc (20:4) [extracellular]. Transport of 1-Eicosatetraenoylglycerophosphocholine (Delta 8, 11, 14, 17), Sn1-Lpc (20:4) (EC 3.6.3.44, 3.6.3.1), encoded by ABCB4 or ATP8B1 or ATP8B2 or ABCA1 or ATP10A. PMID 9070263, 11355874, 25947375. Closed in the default model.
- 1-Eicosatetraenoylglycerophosphocholine (Delta 8, 11, 14, 17), Sn1-Lpc (20:4) [extracellular] → 1-Eicosatetraenoylglycerophosphocholine (Delta 8, 11, 14, 17), Sn1-Lpc (20:4) [cytosol]. Transport of 1-Eicosatetraenoylglycerophosphocholine (Delta 8, 11, 14, 17), Sn1-Lpc (20:4), Vescicular (EC 3.6.3.44, 3.6.3.1), no gene assigned. PMID 10856719. Closed in the default model.
- ATP [cytosol] + H2O [cytosol] + 1-Eicosapentenoylglycerophosphocholine (Delta 5, 8, 11, 14, 17), Sn1-Lpc (20:5) [cytosol] → ADP [cytosol] + H+ [cytosol] + Pi [cytosol] + 1-Eicosapentenoylglycerophosphocholine (Delta 5, 8, 11, 14, 17), Sn1-Lpc (20:5) [extracellular]. Transport of 1-Eicosapentenoylglycerophosphocholine (Delta 5, 8, 11, 14, 17), Sn1-Lpc (20:5) (EC 3.6.3.44, 3.6.3.1), encoded by ABCB4 or ATP8B1 or ATP8B2 or ABCA1 or ATP10A. PMID 9070263, 11355874, 25947375. Closed in the default model.
- 1-Eicosapentenoylglycerophosphocholine (Delta 5, 8, 11, 14, 17), Sn1-Lpc (20:5) [extracellular] → 1-Eicosapentenoylglycerophosphocholine (Delta 5, 8, 11, 14, 17), Sn1-Lpc (20:5) [cytosol]. Transport of 1-Eicosapentenoylglycerophosphocholine (Delta 5, 8, 11, 14, 17), Sn1-Lpc (20:5), Vescicular (EC 3.6.3.44, 3.6.3.1), no gene assigned. PMID 10856719. Closed in the default model.
- ATP [cytosol] + H2O [cytosol] + 1-Docosatetraenoylglycerophosphocholine (Delta 7, 10, 13, 16), Sn1-Lpc (22:4) [cytosol] → ADP [cytosol] + H+ [cytosol] + Pi [cytosol] + 1-Docosatetraenoylglycerophosphocholine (Delta 7, 10, 13, 16), Sn1-Lpc (22:4) [extracellular]. Transport of 1-Docosatetraenoylglycerophosphocholine (Delta 7, 10, 13, 16), Sn1-Lpc (22:4) (EC 3.6.3.44, 3.6.3.1), encoded by ABCB4 or ATP8B1 or ATP8B2 or ABCA1 or ATP10A. PMID 9070263, 11355874, 25947375. Closed in the default model.
- 1-Docosatetraenoylglycerophosphocholine (Delta 7, 10, 13, 16), Sn1-Lpc (22:4) [extracellular] → 1-Docosatetraenoylglycerophosphocholine (Delta 7, 10, 13, 16), Sn1-Lpc (22:4) [cytosol]. Transport of 1-Docosatetraenoylglycerophosphocholine (Delta 7, 10, 13, 16), Sn1-Lpc (22:4), Vescicular (EC 3.6.3.44, 3.6.3.1), no gene assigned. PMID 10856719. Closed in the default model.
- ATP [cytosol] + H2O [cytosol] + 1-Docosapentenoylglycerophosphocholine (Delta 7, 10, 13, 16, 19), Sn1-Lpc (22:5)-W3 [cytosol] → ADP [cytosol] + H+ [cytosol] + Pi [cytosol] + 1-Docosapentenoylglycerophosphocholine (Delta 7, 10, 13, 16, 19), Sn1-Lpc (22:5)-W3 [extracellular]. Transport of 1-Docosapentenoylglycerophosphocholine (Delta 7, 10, 13, 16, 19), Sn1-Lpc (22:5)-W3 (EC 3.6.3.44, 3.6.3.1), encoded by ABCB4 or ATP8B1 or ATP8B2 or ABCA1 or ATP10A. PMID 9070263, 11355874, 25947375. Closed in the default model.
- 1-Docosapentenoylglycerophosphocholine (Delta 7, 10, 13, 16, 19), Sn1-Lpc (22:5)-W3 [extracellular] → 1-Docosapentenoylglycerophosphocholine (Delta 7, 10, 13, 16, 19), Sn1-Lpc (22:5)-W3 [cytosol]. Transport of 1-Docosapentenoylglycerophosphocholine (Delta 7, 10, 13, 16, 19), Sn1-Lpc (22:5)-W3, Vescicular (EC 3.6.3.44, 3.6.3.1), no gene assigned. PMID 10856719. Closed in the default model.
- ATP [cytosol] + H2O [cytosol] + 1-Docosapentenoylglycerophosphocholine (Delta 4, 7, 10, 13, 16), Sn1-Lpc (22:5)-W6 [cytosol] → ADP [cytosol] + H+ [cytosol] + Pi [cytosol] + 1-Docosapentenoylglycerophosphocholine (Delta 4, 7, 10, 13, 16), Sn1-Lpc (22:5)-W6 [extracellular]. Transport of 1-Docosapentenoylglycerophosphocholine (Delta 4, 7, 10, 13, 16), Sn1-Lpc (22:5)-W6 (EC 3.6.3.44, 3.6.3.1), encoded by ABCB4 or ATP8B1 or ATP8B2 or ABCA1 or ATP10A. PMID 9070263, 11355874, 25947375. Closed in the default model.
- 1-Docosapentenoylglycerophosphocholine (Delta 4, 7, 10, 13, 16), Sn1-Lpc (22:5)-W6 [extracellular] → 1-Docosapentenoylglycerophosphocholine (Delta 4, 7, 10, 13, 16), Sn1-Lpc (22:5)-W6 [cytosol]. Transport of 1-Docosapentenoylglycerophosphocholine (Delta 4, 7, 10, 13, 16), Sn1-Lpc (22:5)-W6, Vescicular (EC 3.6.3.44, 3.6.3.1), no gene assigned. PMID 10856719. Closed in the default model.
- ATP [cytosol] + H2O [cytosol] + 1-Lignocericylglycerophosphocholine (24:0), Lysopc A C24 [cytosol] → ADP [cytosol] + H+ [cytosol] + Pi [cytosol] + 1-Lignocericylglycerophosphocholine (24:0), Lysopc A C24 [extracellular]. Transport of 1-Lignocericylglycerophosphocholine (24:0), Lysopc A C24 (EC 3.6.3.44, 3.6.3.1), encoded by ABCB4 or ATP8B1 or ATP8B2 or ABCA1 or ATP10A. PMID 9070263, 11355874, 25947375. Closed in the default model.
- 1-Lignocericylglycerophosphocholine (24:0), Lysopc A C24 [extracellular] → 1-Lignocericylglycerophosphocholine (24:0), Lysopc A C24 [cytosol]. Transport of 1-Lignocericylglycerophosphocholine (24:0), Lysopc A C24, Vescicular (EC 3.6.3.44, 3.6.3.1), no gene assigned. PMID 10856719. Closed in the default model.
- ATP [cytosol] + H2O [cytosol] + 1-Oleoylglycerophosphocholine (Delta 9) [cytosol] → ADP [cytosol] + H+ [cytosol] + Pi [cytosol] + 1-Oleoylglycerophosphocholine (Delta 9) [extracellular]. Transport of 1-Oleoylglycerophosphocholine (Delta 9) (EC 3.6.3.44, 3.6.3.1), encoded by ABCB4 or ATP8B1 or ATP8B2 or ABCA1 or ATP10A. PMID 9070263, 11355874, 25947375. Closed in the default model.
- 1-Oleoylglycerophosphocholine (Delta 9) [extracellular] → 1-Oleoylglycerophosphocholine (Delta 9) [cytosol]. Transport of 1-Oleoylglycerophosphocholine (Delta 9), Vescicular (EC 3.6.3.44, 3.6.3.1), no gene assigned. PMID 10856719. Closed in the default model.
- ATP [cytosol] + H2O [cytosol] + 1-Palmitoleoylglycerophosphocholine (Delta 9) [cytosol] → ADP [cytosol] + H+ [cytosol] + Pi [cytosol] + 1-Palmitoleoylglycerophosphocholine (Delta 9) [extracellular]. Transport of 1-Palmitoleoylglycerophosphocholine (Delta 9) (EC 3.6.3.44, 3.6.3.1), encoded by ABCB4 or ATP8B1 or ATP8B2 or ABCA1 or ATP10A. PMID 9070263, 11355874, 25947375. Closed in the default model.
- 1-Palmitoleoylglycerophosphocholine (Delta 9) [extracellular] → 1-Palmitoleoylglycerophosphocholine (Delta 9) [cytosol]. Transport of 1-Palmitoleoylglycerophosphocholine (Delta 9), Vescicular (EC 3.6.3.44, 3.6.3.1), no gene assigned. PMID 10856719. Closed in the default model.
- ATP [cytosol] + H2O [cytosol] + 1-Stearoylglycerophosphocholine [cytosol] → ADP [cytosol] + H+ [cytosol] + Pi [cytosol] + 1-Stearoylglycerophosphocholine [extracellular]. Transport of 1-Stearoylglycerophosphocholine (EC 3.6.3.44, 3.6.3.1), encoded by ABCB4 or ATP8B1 or ATP8B2 or ABCA1 or ATP10A. PMID 9070263, 11355874, 25947375. Closed in the default model.
- 1-Stearoylglycerophosphocholine [extracellular] → 1-Stearoylglycerophosphocholine [cytosol]. Transport of 1-Stearoylglycerophosphocholine, Vescicular (EC 3.6.3.44, 3.6.3.1), no gene assigned. PMID 10856719. Closed in the default model.
- ATP [cytosol] + H2O [cytosol] + 1-Didecanoylglycerophosphoethanolamine (C12:0 Pe) [cytosol] → ADP [cytosol] + H+ [cytosol] + Pi [cytosol] + 1-Didecanoylglycerophosphoethanolamine (C12:0 Pe) [extracellular]. Transport of 1-Didecanoylglycerophosphoethanolamine (C12:0 Pe) (EC 3.6.3.1), encoded by ATP11A or ATP11C. PMID 25947375. Closed in the default model.
- 1-Didecanoylglycerophosphoethanolamine (C12:0 Pe) [extracellular] → 1-Didecanoylglycerophosphoethanolamine (C12:0 Pe) [cytosol]. Transport of 1-Didecanoylglycerophosphoethanolamine (C12:0 Pe), Vescicular (EC 3.6.3.44, 3.6.3.1), no gene assigned. PMID 10856719. Closed in the default model.
- ATP [cytosol] + H2O [cytosol] + 1-Tridecanoylglycerophosphoethanolamine (C13:0 Pe) [cytosol] → ADP [cytosol] + H+ [cytosol] + Pi [cytosol] + 1-Tridecanoylglycerophosphoethanolamine (C13:0 Pe) [extracellular]. Transport of 1-Tridecanoylglycerophosphoethanolamine (C13:0 Pe) (EC 3.6.3.1), encoded by ATP11A or ATP11C. PMID 25947375. Closed in the default model.
- 1-Tridecanoylglycerophosphoethanolamine (C13:0 Pe) [extracellular] → 1-Tridecanoylglycerophosphoethanolamine (C13:0 Pe) [cytosol]. Transport of 1-Tridecanoylglycerophosphoethanolamine (C13:0 Pe), Vescicular (EC 3.6.3.44, 3.6.3.1), no gene assigned. PMID 10856719. Closed in the default model.
- ATP [cytosol] + H2O [cytosol] + 1-Myristoylglycerophosphoethanolamine (C14:0 Pe) [cytosol] → ADP [cytosol] + H+ [cytosol] + Pi [cytosol] + 1-Myristoylglycerophosphoethanolamine (C14:0 Pe) [extracellular]. Transport of 1-Myristoylglycerophosphoethanolamine (C14:0 Pe) (EC 3.6.3.1), encoded by ATP11A or ATP11C. PMID 25947375. Closed in the default model.
- 1-Myristoylglycerophosphoethanolamine (C14:0 Pe) [extracellular] → 1-Myristoylglycerophosphoethanolamine (C14:0 Pe) [cytosol]. Transport of 1-Myristoylglycerophosphoethanolamine (C14:0 Pe), Vescicular (EC 3.6.3.44, 3.6.3.1), no gene assigned. PMID 10856719. Closed in the default model.
- ATP [cytosol] + H2O [cytosol] + 1-Pentadecanoylglycerophosphoethanolamine (C15:0 Pe) [cytosol] → ADP [cytosol] + H+ [cytosol] + Pi [cytosol] + 1-Pentadecanoylglycerophosphoethanolamine (C15:0 Pe) [extracellular]. Transport of 1-Pentadecanoylglycerophosphoethanolamine (C15:0 Pe) (EC 3.6.3.1), encoded by ATP11A or ATP11C. PMID 25947375. Closed in the default model.
- 1-Pentadecanoylglycerophosphoethanolamine (C15:0 Pe) [extracellular] → 1-Pentadecanoylglycerophosphoethanolamine (C15:0 Pe) [cytosol]. Transport of 1-Pentadecanoylglycerophosphoethanolamine (C15:0 Pe), Vescicular (EC 3.6.3.44, 3.6.3.1), no gene assigned. PMID 10856719. Closed in the default model.
- ATP [cytosol] + H2O [cytosol] + 1-Hexadecenoylglycerophosphoethanolamine (C16:1 Pe, Delta 9) [cytosol] → ADP [cytosol] + H+ [cytosol] + Pi [cytosol] + 1-Hexadecenoylglycerophosphoethanolamine (C16:1 Pe, Delta 9) [extracellular]. Transport of 1-Hexadecenoylglycerophosphoethanolamine (C16:1 Pe, Delta 9) (EC 3.6.3.1), encoded by ATP11A or ATP11C. PMID 25947375. Closed in the default model.
- 1-Hexadecenoylglycerophosphoethanolamine (C16:1 Pe, Delta 9) [extracellular] → 1-Hexadecenoylglycerophosphoethanolamine (C16:1 Pe, Delta 9) [cytosol]. Transport of 1-Hexadecenoylglycerophosphoethanolamine (C16:1 Pe, Delta 9), Vescicular (EC 3.6.3.44, 3.6.3.1), no gene assigned. PMID 10856719. Closed in the default model.
- ATP [cytosol] + H2O [cytosol] + 1-Heptadecanoylglycerophosphoethanolamine (C17:0 Pe) [cytosol] → ADP [cytosol] + H+ [cytosol] + Pi [cytosol] + 1-Heptadecanoylglycerophosphoethanolamine (C17:0 Pe) [extracellular]. Transport of 1-Heptadecanoylglycerophosphoethanolamine (C17:0 Pe) (EC 3.6.3.1), encoded by ATP11A or ATP11C. PMID 25947375. Closed in the default model.
- 1-Heptadecanoylglycerophosphoethanolamine (C17:0 Pe) [extracellular] → 1-Heptadecanoylglycerophosphoethanolamine (C17:0 Pe) [cytosol]. Transport of 1-Heptadecanoylglycerophosphoethanolamine (C17:0 Pe), Vescicular (EC 3.6.3.44, 3.6.3.1), no gene assigned. PMID 10856719. Closed in the default model.
- ATP [cytosol] + H2O [cytosol] + 1-Eicosatrienoylglycerophosphoethanolamine (Delta 11, 14, 17), Lpe (20:3) [cytosol] → ADP [cytosol] + H+ [cytosol] + Pi [cytosol] + 1-Eicosatrienoylglycerophosphoethanolamine (Delta 11, 14, 17), Lpe (20:3) [extracellular]. 1-Eicosatrienoylglycerophosphoethanolamine (Delta 11, 14, 17), Lpe (20:3) (EC 3.6.3.1), encoded by ATP11A or ATP11C. PMID 25947375. Closed in the default model.
- 1-Eicosatrienoylglycerophosphoethanolamine (Delta 11, 14, 17), Lpe (20:3) [extracellular] → 1-Eicosatrienoylglycerophosphoethanolamine (Delta 11, 14, 17), Lpe (20:3) [cytosol]. 1-Eicosatrienoylglycerophosphoethanolamine (Delta 11, 14, 17), Lpe (20:3), Vescicular (EC 3.6.3.44, 3.6.3.1), no gene assigned. PMID 10856719. Closed in the default model.
- ATP [cytosol] + H2O [cytosol] + 1-Docosahexenoylglyceroethanolamine (Delta 4, 7, 10, 13, 16, 19), Lpe (22:6) [cytosol] → ADP [cytosol] + H+ [cytosol] + Pi [cytosol] + 1-Docosahexenoylglyceroethanolamine (Delta 4, 7, 10, 13, 16, 19), Lpe (22:6) [extracellular]. Transport of 1-Docosahexenoylglyceroethanolamine (Delta 4, 7, 10, 13, 16, 19), Lpe (22:6) (EC 3.6.3.1), encoded by ATP11A or ATP11C. PMID 25947375. Closed in the default model.
- 1-Docosahexenoylglyceroethanolamine (Delta 4, 7, 10, 13, 16, 19), Lpe (22:6) [extracellular] → 1-Docosahexenoylglyceroethanolamine (Delta 4, 7, 10, 13, 16, 19), Lpe (22:6) [cytosol]. Transport of 1-Docosahexenoylglyceroethanolamine (Delta 4, 7, 10, 13, 16, 19), Lpe (22:6), Vescicular (EC 3.6.3.44, 3.6.3.1), no gene assigned. PMID 10856719. Closed in the default model.
- ATP [cytosol] + H2O [cytosol] + 2-Linoleoylglycerophosphoethanolamine [cytosol] → ADP [cytosol] + H+ [cytosol] + Pi [cytosol] + 2-Linoleoylglycerophosphoethanolamine [extracellular]. Transport of 2-Linoleoylglycerophosphoethanolamine (EC 3.6.3.1), encoded by ATP11A or ATP11C. PMID 25947375. Closed in the default model.
- 2-Linoleoylglycerophosphoethanolamine [extracellular] → 2-Linoleoylglycerophosphoethanolamine [cytosol]. Transport of 2-Linoleoylglycerophosphoethanolamine, Vescicular (EC 3.6.3.44, 3.6.3.1), no gene assigned. PMID 10856719. Closed in the default model.
- ATP [cytosol] + H2O [cytosol] + 1-Arachidonoyl-Sn-Glycero-3-Phosphoethanolamine [cytosol] → ADP [cytosol] + H+ [cytosol] + Pi [cytosol] + 1-Arachidonoyl-Sn-Glycero-3-Phosphoethanolamine [extracellular]. Transport of 1-Arachidonoyl-Sn-Glycero-3-Phosphoethanolamine (EC 3.6.3.1), encoded by ATP11A or ATP11C. PMID 25947375. Closed in the default model.
- 1-Arachidonoyl-Sn-Glycero-3-Phosphoethanolamine [extracellular] → 1-Arachidonoyl-Sn-Glycero-3-Phosphoethanolamine [cytosol]. Transport of 1-Arachidonoyl-Sn-Glycero-3-Phosphoethanolamine, Vescicular (EC 3.6.3.44, 3.6.3.1), no gene assigned. PMID 10856719. Closed in the default model.
- ATP [cytosol] + H2O [cytosol] + 1-Dihomo-Linolenoylglycerophosphoethanolamine (20:3, Delta 8, 11, 14) [cytosol] → ADP [cytosol] + H+ [cytosol] + Pi [cytosol] + 1-Dihomo-Linolenoylglycerophosphoethanolamine (20:3, Delta 8, 11, 14) [extracellular]. Transport of 1-Dihomo-Linolenoylglycerophosphoethanolamine (20:3, Delta 8, 11, 14) (EC 3.6.3.1), encoded by ATP11A or ATP11C. PMID 25947375. Closed in the default model.
- 1-Dihomo-Linolenoylglycerophosphoethanolamine (20:3, Delta 8, 11, 14) [extracellular] → 1-Dihomo-Linolenoylglycerophosphoethanolamine (20:3, Delta 8, 11, 14) [cytosol]. Transport of 1-Dihomo-Linolenoylglycerophosphoethanolamine (20:3, Delta 8, 11, 14), Vescicular (EC 3.6.3.44, 3.6.3.1), no gene assigned. PMID 10856719. Closed in the default model.
- ATP [cytosol] + H2O [cytosol] + 1-Linoleoylglycerophosphoethanolamine (Delta 9,12) [cytosol] → ADP [cytosol] + H+ [cytosol] + Pi [cytosol] + 1-Linoleoylglycerophosphoethanolamine (Delta 9,12) [extracellular]. Transport of 1-Linoleoylglycerophosphoethanolamine (Delta 9, 12) (EC 3.6.3.1), encoded by ATP11A or ATP11C. PMID 25947375. Closed in the default model.
- 1-Linoleoylglycerophosphoethanolamine (Delta 9,12) [extracellular] → 1-Linoleoylglycerophosphoethanolamine (Delta 9,12) [cytosol]. Transport of 1-Linoleoylglycerophosphoethanolamine (Delta 9, 12), Vescicular (EC 3.6.3.44, 3.6.3.1), no gene assigned. PMID 10856719. Closed in the default model.
- ATP [cytosol] + H2O [cytosol] + 1-Palmitoylglycerophosphoethanolamine [cytosol] → ADP [cytosol] + H+ [cytosol] + Pi [cytosol] + 1-Palmitoylglycerophosphoethanolamine [extracellular]. Transport of 1-Palmitoylglycerophosphoethanolamine (EC 3.6.3.1), encoded by ATP11A or ATP11C. PMID 25947375. Closed in the default model.
- 1-Palmitoylglycerophosphoethanolamine [extracellular] → 1-Palmitoylglycerophosphoethanolamine [cytosol]. Transport of 1-Palmitoylglycerophosphoethanolamine, Vescicular (EC 3.6.3.1), no gene assigned. PMID 10856719. Closed in the default model.
- ATP [cytosol] + H2O [cytosol] + 1-Oleoylglycerophosphoethanolamine (Delta 9) [cytosol] → ADP [cytosol] + H+ [cytosol] + Pi [cytosol] + 1-Oleoylglycerophosphoethanolamine (Delta 9) [extracellular]. Transport of 1-Oleoylglycerophosphoethanolamine (Delta 9) (EC 3.6.3.1), encoded by ATP11A or ATP11C. PMID 25947375. Closed in the default model.
- 1-Oleoylglycerophosphoethanolamine (Delta 9) [extracellular] → 1-Oleoylglycerophosphoethanolamine (Delta 9) [cytosol]. Transport of 1-Oleoylglycerophosphoethanolamine (Delta 9), Vescicular (EC 3.6.3.1), no gene assigned. PMID 10856719. Closed in the default model.
- ATP [cytosol] + H2O [cytosol] + 1-Palmitoylglycerophosphocholine [cytosol] → ADP [cytosol] + H+ [cytosol] + Pi [cytosol] + 1-Palmitoylglycerophosphocholine [extracellular]. Transport of 1-Palmitoylglycerophosphocholine (EC 3.6.3.44, 3.6.3.1), encoded by ABCB4 or ATP8B1 or ATP8B2 or ABCA1 or ATP10A. PMID 9070263, 11355874, 25947375. Closed in the default model.
- 1-Palmitoylglycerophosphocholine [extracellular] → 1-Palmitoylglycerophosphocholine [cytosol]. Transport of 1-Palmitoylglycerophosphocholine, Vescicular (EC 3.6.3.44, 3.6.3.1), no gene assigned. PMID 10856719. Closed in the default model.
- ATP [cytosol] + H2O [cytosol] + 1-Stearoylglycerophosphoethanolamine [cytosol] → ADP [cytosol] + H+ [cytosol] + Pi [cytosol] + 1-Stearoylglycerophosphoethanolamine [extracellular]. Transport of 1-Stearoylglycerophosphoethanolamine (EC 3.6.3.1), encoded by ATP11A or ATP11C. PMID 25947375. Closed in the default model.
- 1-Stearoylglycerophosphoethanolamine [extracellular] → 1-Stearoylglycerophosphoethanolamine [cytosol]. Transport of 1-Stearoylglycerophosphoethanolamine, Vescicular (EC 3.6.3.1), no gene assigned. PMID 10856719. Closed in the default model.
- Sm (D18:0/24:1), Sphingomyelin [cytosol] → Sm (D18:0/24:1), Sphingomyelin [extracellular]. Transport of Sphingomyelin (D18:0/24:1), no gene assigned. Closed in the default model.
- Sm (D18:0/24:1), Sphingomyelin [extracellular] → Sm (D18:0/24:1), Sphingomyelin [cytosol]. Transport of Sphingomyelin (D18:0/24:1) Vescicular Transport (EC 3.6.3.1), no gene assigned. PMID 11581500, 10856719. Closed in the default model.
- ATP [cytosol] + H2O [cytosol] + Sm (D18:0/24:1), Sphingomyelin [cytosol] → ADP [cytosol] + H+ [cytosol] + Pi [cytosol] + Sm (D18:0/24:1), Sphingomyelin [extracellular]. Transport of Sphingomyelin (D18:0/24:1), Active Transport (EC 3.6.3.44), encoded by ABCB1 or ABCC1. Closed in the default model.
- Sm (D18:1/14:0), Sphingomyelin [cytosol] → Sm (D18:1/14:0), Sphingomyelin [extracellular]. Transport of Sphingomyelin (D18:1/14:0), no gene assigned. Closed in the default model.
- Sm (D18:1/14:0), Sphingomyelin [extracellular] → Sm (D18:1/14:0), Sphingomyelin [cytosol]. Transport of Sphingomyelin (D18:1/14:0), Vescicular Transport (EC 3.6.3.1), no gene assigned. PMID 11581500, 10856719. Closed in the default model.
- ATP [cytosol] + H2O [cytosol] + Sm (D18:1/14:0), Sphingomyelin [cytosol] → ADP [cytosol] + H+ [cytosol] + Pi [cytosol] + Sm (D18:1/14:0), Sphingomyelin [extracellular]. Transport of Sphingomyelin (D18:1/14:0), Active Transport (EC 3.6.3.44), encoded by ABCB1 or ABCC1. Closed in the default model.
- Sm (D18:1/15:0), Sphingomyelin [cytosol] → Sm (D18:1/15:0), Sphingomyelin [extracellular]. Transport of Sphingomyelin (D18:1/15:0), no gene assigned. Closed in the default model.
- Sm (D18:1/15:0), Sphingomyelin [extracellular] → Sm (D18:1/15:0), Sphingomyelin [cytosol]. Transport of Sphingomyelin (D18:1/15:0), Vescicular Transport (EC 3.6.3.1), no gene assigned. PMID 11581500, 10856719. Closed in the default model.
- ATP [cytosol] + H2O [cytosol] + Sm (D18:1/15:0), Sphingomyelin [cytosol] → ADP [cytosol] + H+ [cytosol] + Pi [cytosol] + Sm (D18:1/15:0), Sphingomyelin [extracellular]. Transport of Sphingomyelin (D18:1/15:0), Active Transport (EC 3.6.3.44), encoded by ABCB1 or ABCC1. Closed in the default model.
- Sm (D18:1/16:0), Sphingomyelin [cytosol] → Sm (D18:1/16:0), Sphingomyelin [extracellular]. Transport of Sphingomyelin (D18:1/16:0), no gene assigned. Closed in the default model.
- Sm (D18:1/16:0), Sphingomyelin [extracellular] → Sm (D18:1/16:0), Sphingomyelin [cytosol]. Transport of Sphingomyelin (D18:1/16:0), Vescicular Transport (EC 3.6.3.1), no gene assigned. PMID 11581500, 10856719. Closed in the default model.
- ATP [cytosol] + H2O [cytosol] + Sm (D18:1/16:0), Sphingomyelin [cytosol] → ADP [cytosol] + H+ [cytosol] + Pi [cytosol] + Sm (D18:1/16:0), Sphingomyelin [extracellular]. Transport of Sphingomyelin (D18:1/16:0), Active Transport (EC 3.6.3.44), encoded by ABCB1 or ABCC1. Closed in the default model.